NT5024 (franciscozorrilla/melanie_screen_GEMs): Glycine, serine, alanine, and threonine metabolism
Organism: an organism or community that the file does not name
3 reactions and 3 genes.
The model file names no subsystems; reactions are grouped by the subsystem or pathway that their identifiers have in BiGG, VMH, KEGG or MetaCyc, so a group may be only a fragment of its pathway.

1. HSDx, EC 1.1.1.3
   L-Homoserine + NAD+ <=> L-Aspartate 4-semialdehyde + H+ + NADH  (cytosol)
   Genes: NZ_CP089331_1_260

2. L-allo-Threonine Aldolase (THRA2i), EC 4.1.2.5
   L-Allo-threonine => Acetaldehyde + Glycine  (cytosol)
   Genes: NZ_CP089331_1_967

3. Threonine aldolase (THRAi), EC 4.1.2.5
   L-Threonine => Acetaldehyde + Glycine  (cytosol)
   Genes: NZ_CP089331_1_2678 or NZ_CP089331_1_967